AGORA2 Bifidobacterium longum longum CCUG 52486: NAD metabolism
Organism: Bifidobacterium longum longum CCUG 52486
15 reactions and 14 genes.

1. L-aspartate oxidase (ASPO1), EC 1.4.3.16
   L-aspartate + Water + O2 → Hydrogen peroxide + Ammonium + Oxaloacetate  (cytosol)
   Genes: 537937.5.peg.1415

2. L-aspartate oxidase (ASPO6), EC 1.4.3.16
   L-aspartate + O2 → Hydrogen peroxide + proton + Iminoaspartate  (cytosol)
   Genes: 537937.5.1415.peg

3. quinolinate synthase (QULNS), EC 4.1.99.-
   Dihydroxyacetone phosphate + Iminoaspartate → 2 Water + hydrogenphosphate + quinolinate(2-)  (cytosol)
   Genes: 537937.5.1414.peg

4. Nicotinate-Nucleotide Diphosphorylase (Carboxylating) (NNDPR), EC 2.4.2.19
   2 proton + 5-Phospho-alpha-D-ribose 1-diphosphate + quinolinate(2-) → Carbon dioxide + Nicotinate D-ribonucleotide + Diphosphate  (cytosol)
   Genes: 537937.5.1416.peg

5. Nicotinate-Nucleotide Adenylyltransferase (NNATr), EC 2.7.7.1, 2.7.7.18
   ATP + proton + Nicotinate D-ribonucleotide → Deamino-NAD+ + Diphosphate  (cytosol)
   Genes: 537937.5.13_4.peg

6. NAD synthase (nh3) (NADS1), EC 6.3.1.5, 6.3.5.1
   ATP + Deamino-NAD+ + Ammonium → AMP + proton + Nicotinamide adenine dinucleotide + Diphosphate  (cytosol)
   Genes: 537937.5.999.peg

7. NAD Synthase (Glutamine-Hydrolysing) (NADS2), EC 6.3.5.1
   ATP + Deamino-NAD+ + L-glutamine + Water → AMP + L-glutamate + proton + Nicotinamide adenine dinucleotide + Diphosphate  (cytosol)
   Genes: 537937.5.peg.999

8. Nicotinate D-Ribonucleotide Phosphohydrolase (NT5C), EC 3.1.3.-, 3.1.3.5
   Water + Nicotinate D-ribonucleotide → Nicotinate D-ribonucleoside + hydrogenphosphate  (cytosol)
   Genes: 537937.5.peg.1964 or 537937.5.peg.1975

9. L-aspartate oxidase (ASPO7), EC 1.4.3.16
   L-aspartate + FMN → Reduced FMN + proton + Iminoaspartate  (cytosol)
   Genes: 537937.5.peg.1415

10. NAD Kinase (NADK), EC 2.7.1.23
   ATP + Nicotinamide adenine dinucleotide → ADP + proton + Nicotinamide adenine dinucleotide phosphate  (cytosol)
   Genes: 537937.5.peg.25

11. NAD kinase (dTTP) (NADK2), EC 2.7.1.23
   dTTP + Nicotinamide adenine dinucleotide → dTDP + proton + Nicotinamide adenine dinucleotide phosphate  (cytosol)
   Genes: 537937.5.peg.25

12. nicotinamidase (NNAM), EC 3.5.1.19
   Water + Nicotinamide → Nicotinate + Ammonium  (cytosol)
   Genes: 537937.5.peg.1062

13. NAPRTase (NAPRT), EC 2.4.2.11
   proton + Nicotinate + 5-Phospho-alpha-D-ribose 1-diphosphate → Nicotinate D-ribonucleotide + Diphosphate  (cytosol)
   Genes: 537937.5.peg.279

14. NAD(P) transhydrogenase (B-specific) (THD1), EC 1.6.1.1
   Nicotinamide adenine dinucleotide + Nicotinamide adenine dinucleotide phosphate - reduced ⇌ Nicotinamide adenine dinucleotide - reduced + Nicotinamide adenine dinucleotide phosphate  (cytosol)
   Genes: 537937.5.peg.1107 and 537937.5.peg.1108

15. NAD(P) transhydrogenase (THD2), EC 1.6.1.1
   2 proton [extracellular space] + Nicotinamide adenine dinucleotide - reduced [cytosol] + Nicotinamide adenine dinucleotide phosphate [cytosol] → 2 proton [cytosol] + Nicotinamide adenine dinucleotide [cytosol] + Nicotinamide adenine dinucleotide phosphate - reduced [cytosol]
   Genes: 537937.5.peg.1107 and 537937.5.peg.1108

Genes: 537937.5.peg.1415, 537937.5.1415.peg, 537937.5.peg.25, 537937.5.999.peg, 537937.5.peg.999, 537937.5.peg.279, 537937.5.peg.1062, 537937.5.13_4.peg, 537937.5.1416.peg, 537937.5.peg.1964, 537937.5.peg.1975, 537937.5.1414.peg, 537937.5.peg.1107, 537937.5.peg.1108